One subsystem of halo_keggmodel_40 (Halo-GEM), a genome-scale metabolic model of an organism that the file does not name: 21 reactions and 24 genes.

reaction | equation | compartment | EC | gene rule | PMID
NAD+ phosphohydrolase | H2O + NAD+ <-> AMP + Nicotinamide D-ribonucleotide | system | 3.6.1.9, 3.6.1.22 | g3778 or g0271 | -
ATP:nicotinamide-nucleotide adenylyltransferase | ATP + Nicotinamide D-ribonucleotide <-> NAD+ + Diphosphate | system | 2.7.7.1, 2.7.7.18 | g3558 or g3902 | -
nicotinamide-D-ribonucleotide amidohydrolase | H2O + Nicotinamide D-ribonucleotide -> Ammonia + Nicotinate D-ribonucleotide | system | 3.5.1.42 | g2696 | -
Deamino-NAD+ nucleotidohydrolase | H2O + Deamino-NAD+ <-> AMP + Nicotinate D-ribonucleotide | system | 3.6.1.9, 3.6.1.22 | g3778 or g0271 | -
ATP:nicotinamide-nucleotide adenylyltransferase | ATP + Nicotinate D-ribonucleotide <-> Diphosphate + Deamino-NAD+ | system | 2.7.7.1, 2.7.7.18 | g3558 or g3902 | -
Deamido-NAD+:L-glutamine amido-ligase (AMP-forming) | H2O + ATP + L-Glutamine + Deamino-NAD+ <-> NAD+ + Diphosphate + AMP + L-Glutamate | system | 6.3.5.1 | g1290 | -
nicotinate D-ribonucleotide phosphohydrolase | H2O + Nicotinate D-ribonucleotide -> Orthophosphate + Nicotinate D-ribonucleoside | system | 3.1.3.5, 3.1.3.- | g2184 or g1000 or g0621 | -
Nicotinate D-ribonucleoside:orthophosphate ribosyltransferase | Orthophosphate + Nicotinate D-ribonucleoside <-> H+ + Nicotinate + alpha-D-Ribose 1-phosphate | system | 2.4.2.1 | g2888 | -
N-Ribosylnicotinamide:orthophosphate ribosyltransferase | Orthophosphate + Nicotinamide-beta-riboside <-> Nicotinamide + alpha-D-Ribose 1-phosphate | system | 2.4.2.1 | g2888 | -
Nicotinate-nucleotide:pyrophosphate phosphoribosyltransferase (carboxylating) | CO2 + Diphosphate + Nicotinate D-ribonucleotide <-> 5-Phospho-alpha-D-ribose 1-diphosphate + Quinolinate | system | 2.4.2.19 | g1145 | -
glycerone phosphate:iminosuccinate alkyltransferase (cyclizing) | 2 H2O + Orthophosphate + Quinolinate <-> Glycerone phosphate + Iminoaspartate | system | 2.5.1.72 | g1172 | -
L-aspartate:oxygen oxidoreductase | Oxygen + L-Aspartate <-> Hydrogen peroxide + Iminoaspartate | system | 1.4.3.16 | g3240 | -
nicotinamide ribonucleotide phosphohydrolase | H2O + Nicotinamide D-ribonucleotide -> Orthophosphate + Nicotinamide-beta-riboside | system | 3.1.3.5, 3.1.3.- | g2184 or g1000 or g0621 | -
ATP:NAD+ 2'-phosphotransferase | ATP + NAD+ <-> NADP+ + ADP | system | 2.7.1.23 | g3337 | -
NADPH:NAD+ oxidoreductase | NAD+ + NADPH <-> NADH + NADP+ | system | 1.6.1.1, 1.6.1.2, 1.6.1.3 | g1543 or g3588 or g1542 | -
succinate-semialdehyde:NAD+ oxidoreductase | H2O + NAD+ + Succinate semialdehyde <-> NADH + Succinate + H+ | system | 1.2.1.16, 1.2.1.24 | g0506 or g1462 or g0084 or g0125 or g1041 or g0887 or g1600 | -
succinate-semialdehyde:NADP+ oxidoreductase | H2O + NADP+ + Succinate semialdehyde <-> NADPH + Succinate + H+ | system | 1.2.1.16, 1.2.1.79 | g0506 or g1462 or g0084 or g0125 or g1041 or g0887 or g1600 | -
rxn07737 | 2,6-Dihydroxypseudooxynicotine <-> H2O + 2,6-Dihydroxy-N-methylmyosmine | system | - | - | -
rxn12015 | 2 Oxygen + 2 2,3,6-Trihydroxypyridine <-> 2 Hydrogen peroxide + Blue pigment | system | - | - | -
R11049 | H2O + 5-(N-Methyl-4,5-dihydro-1H-pyrrol-2-yl)pyridin-2-ol <-> 6-Hydroxypseudooxynicotine | system | 1.5.3.5, 1.5.3.6 | - | -
R11176 | H2O + N-Methylmyosmine <-> Pseudooxynicotine | system | 1.5.3.- | - | -

Genes: g3778, g0271, g3337, g1543, g3588, g1542, g3558, g3902, g1290, g3240, g0506, g1462, g0084, g0125, g1041, g0887, g1600, g2888, g2696, g2184, g1000, g0621, g1145, g1172

Subsystem: Nicotinate and nicotinamide metabolism